agita_genomic (mishakula-group/Dechloromonas_agitata_GSM): 2-oxoisovalerate decarboxylation to isobutanoyl-CoA
Organism: an organism or community that the file does not name
7 reactions and 8 genes.

1. pyruvate:NAD+ 2-oxidoreductase (CoA-acetylating), EC 1.2.4.1
   Pyruvate-c0 + NAD-c0 + CoA-c0 => CO2-c0 + NADH-c0 + Acetyl-CoA-c0  (cytosol)
   Genes: NZ_KI912532_1_1383531_1382638 or NZ_KI912532_1_2245045_2246496 or NZ_KI912532_1_453056_454255 or NZ_KI912532_1_454622_456052

2. Dihydrolipoamide:NAD+ oxidoreductase, EC 1.8.1.4, 1.6.4.3
   NAD-c0 + Dihydrolipoamide-c0 <=> H+-c0 + NADH-c0 + Lipoamide-c0  (cytosol)
   Genes: NZ_KI912532_1_2245045_2246496 or NZ_KI912532_1_454622_456052

3. 2-oxoadipate dehydrogenase complex, EC 1.2.4.2
   H+-c0 + NAD-c0 + CoA-c0 + 2-Oxoadipate-c0 => CO2-c0 + NADH-c0 + Glutaryl-CoA-c0  (cytosol)
   Genes: NZ_KI912532_1_2240874_2243702 or NZ_KI912532_1_2243754_2244965 or NZ_KI912532_1_2245045_2246496 or NZ_KI912532_1_454622_456052

4. dihydrolipoylprotein:NAD+ oxidoreductase, EC 1.8.1.4, 1.6.4.3
   NAD-c0 + Dihydrolipolprotein-c0 <=> H+-c0 + NADH-c0 + Lipoylprotein-c0  (cytosol)
   Genes: NZ_KI912532_1_2245045_2246496 or NZ_KI912532_1_454622_456052

5. enzyme N6-(dihydrolipoyl)lysine:NAD+ oxidoreductase, EC 1.8.1.4, 1.6.4.3
   NAD-c0 + Dihydrolipoamide-E <=> H+-c0 + NADH-c0 + Enzyme N6-(lipoyl)lysine  (cytosol)
   Genes: NZ_KI912532_1_2245045_2246496 or NZ_KI912532_1_454622_456052

6. glycine synthase, EC 1.4.4.2
   NAD-c0 + Glycine-c0 + Tetrahydrofolate => CO2-c0 + NH3-c0 + NADH-c0 + 5-10-Methylenetetrahydrofolate  (cytosol)
   Genes: NZ_KI912532_1_2403651_2400784 or NZ_KI912532_1_2245045_2246496 or NZ_KI912532_1_2405284_2404199 or NZ_KI912532_1_454622_456052

7. 2-Oxoglutarate dehydrogenase complex, EC 1.2.4.2
   NAD-c0 + 2-Oxoglutarate-c0 + CoA-c0 => CO2-c0 + NADH-c0 + Succinyl-CoA-c0  (cytosol)
   Genes: NZ_KI912532_1_2240874_2243702 or NZ_KI912532_1_2243754_2244965 or NZ_KI912532_1_2245045_2246496 or NZ_KI912532_1_454622_456052